Nucleotide Metabolism in an organism or community that the file does not name
Subsystem of GCF_022693565.1 (pascalaldo/bigg_models_data), a genome-scale metabolic model of an organism or community that the file does not name. It holds 42 reactions and 14 genes.
The model file names no subsystems; reactions are grouped by the subsystem or pathway that their identifiers have in BiGG, VMH, KEGG or MetaCyc, so a group may be only a fragment of its pathway.

1. Adenylate kinase (Inorganic triphosphate) (ADK2), EC 2.7.4.3
   AMP + Inorganic triphosphate ⇌ ADP + Diphosphate  (cytosol)
   Genes: CLOINNGCF_022693565_00175

2. Adenylate kinase (Inorganic triphosphate) (ADK2_1)
   AMP + Inorganic triphosphate ⇌ ADP + Diphosphate  (cytosol)
   Genes: CLOINNGCF_022693565_00175

3. NCAIR synthetase and NCAIR mutase (AIRC4)
   5-amino-1-(5-phospho-D-ribosyl)imidazole + ATP + Bicarbonate → 5-amino-1-(5-phospho-D-ribosyl)imidazole-4-carboxylate + ADP + H+ + Phosphate  (cytosol)
   Genes: CLOINNGCF_022693565_16960

4. DTTP cytidine 5'-phosphotransferase (CDDTPP)
   Cytidine + DTTP ⇌ CMP + DTDP + H+  (cytosol)
   Genes: CLOINNGCF_022693565_01870

5. NAD kinase dTTP (NADKd)
   DTTP + NAD+ ⇌ DTDP + NADP+ + H+  (cytosol)
   Genes: CLOINNGCF_022693565_16745

6. CMP deaminase (CMPDAi), EC 3.5.4.12
   CMP + H2O + H+ → Ammonium + UMP  (cytosol)
   Genes: CLOINNGCF_022693565_18185

7. CTP synthase  NH3 (CTPS1), EC 6.3.4.2
   ATP + Ammonium + UTP → ADP + CTP + 2 H+ + Phosphate  (cytosol)
   Genes: CLOINNGCF_022693565_03510

8. Cytidine kinase (ATP) (CYTDK1_1)
   ATP + Cytidine → ADP + CMP + H+  (cytosol)
   Genes: CLOINNGCF_022693565_01870

9. Cytidine kinase (GTP) (CYTDK2_1)
   Cytidine + GTP → CMP + GDP + H+  (cytosol)
   Genes: CLOINNGCF_022693565_01870

10. Cytidylate kinase (dCMP,dGTP) (CYTK11_1)
   Cytidine + DGTP ⇌ CMP + DGDP + H+  (cytosol)
   Genes: CLOINNGCF_022693565_01870

11. DATP cytidine 5'-phosphotransferase (DACTPP)
   Cytidine + DATP → CMP + DADP + H+  (cytosol)
   Genes: CLOINNGCF_022693565_01870

12. DATP uridine 5'-phosphotransferase (DAUPP)
   DATP + Uridine → DADP + UMP + H+  (cytosol)
   Genes: CLOINNGCF_022693565_01870

13. DCTP cytidine 5'-phosphotransferase (DCPP)
   Cytidine + DCTP → CMP + DCDP + H+  (cytosol)
   Genes: CLOINNGCF_022693565_01870

14. DGTP uridine 5'-phosphotransferase (DGUPP)
   DGTP + Uridine → DGDP + UMP + H+  (cytosol)
   Genes: CLOINNGCF_022693565_01870

15. Dihydoorotic acid dehydrogenase NAD (DHORD6)
   (S)-Dihydroorotate + NAD+ → H+ + NADH + Orotate  (cytosol)
   Genes: CLOINNGCF_022693565_19595 and CLOINNGCF_022693565_19600

16. Deoxyribokinase (DRBK_1)
   ATP + Deoxyribose → 2-Deoxy-D-ribose 5-phosphate + ADP + H+  (cytosol)
   Genes: CLOINNGCF_022693565_19210

17. DTTP uridine 5'-phosphotransferase (DTUPP)
   DTTP + Uridine → DTDP + UMP + H+  (cytosol)
   Genes: CLOINNGCF_022693565_01870

18. DUTP cytidine 5'-phosphotransferase (DUCYTP)
   Cytidine + DUTP → CMP + DUDP + H+  (cytosol)
   Genes: CLOINNGCF_022693565_01870

19. Deoxyuridine phosphorylase (DURIPP_1)
   Deoxyuridine + Phosphate ⇌ 2-Deoxy-D-ribose 1-phosphate + Uracil  (cytosol)
   Genes: CLOINNGCF_022693565_00840 or CLOINNGCF_022693565_07555

20. Purine-nucleoside phosphorylase (Deoxyadenosine) (PUNP2_1)
   Deoxyadenosine + Phosphate ⇌ 2-Deoxy-D-ribose 1-phosphate + Adenine  (cytosol)
   Genes: CLOINNGCF_022693565_07555

21. Purine-nucleoside phosphorylase (Deoxyguanosine) (PUNP4_1)
   Deoxyguanosine + Phosphate ⇌ 2-Deoxy-D-ribose 1-phosphate + Guanine  (cytosol)
   Genes: CLOINNGCF_022693565_07555

22. Purine-nucleoside phosphorylase (Deoxyinosine) (PUNP6_1)
   Deoxyinosine + Phosphate ⇌ 2-Deoxy-D-ribose 1-phosphate + Hypoxanthine  (cytosol)
   Genes: CLOINNGCF_022693565_07555

23. Purine-nucleoside phosphorylase (Inosine) (PUNP5_1)
   Inosine + Phosphate ⇌ Hypoxanthine + Alpha-D-Ribose 1-phosphate  (cytosol)
   Genes: CLOINNGCF_022693565_07555

24. Purine-nucleoside phosphorylase (Adenosine) (PUNP1_1)
   Adenosine + Phosphate ⇌ Adenine + Alpha-D-Ribose 1-phosphate  (cytosol)
   Genes: CLOINNGCF_022693565_07555

25. Purine-nucleoside phosphorylase (Xanthosine) (PUNP7_1)
   Phosphate + Xanthosine ⇌ Alpha-D-Ribose 1-phosphate + Xanthine  (cytosol)
   Genes: CLOINNGCF_022693565_07555

26. Pyrimidine-nucleoside phosphorylase (cytosine) (PYNP1_1)
   Cytidine + Phosphate ⇌ Cytosine + Alpha-D-Ribose 1-phosphate  (cytosol)
   Genes: CLOINNGCF_022693565_00840

27. DUTP uridine 5'-phosphotransferase (DUUPP)
   DUTP + Uridine → DUDP + UMP + H+  (cytosol)
   Genes: CLOINNGCF_022693565_01870

28. 5-Methylcytosine aminohydrolase (MCSNAH), EC 3.5.4.1
   5-Methylcytosine + H2O + H+ → Ammonium + Thymine  (cytosol)
   Genes: CLOINNGCF_022693565_16710

29. Nucleoside triphosphate pyrophosphorylase (xtp) (NTPP11_1)
   H2O + XTP → Diphosphate + Xanthosine 5'-phosphate + H+  (cytosol)
   Genes: CLOINNGCF_022693565_12285

30. Nucleoside triphosphate pyrophosphorylase (dgtp) (NTPP1_1)
   DGTP + H2O → DGMP + Diphosphate + H+  (cytosol)
   Genes: CLOINNGCF_022693565_12285

31. Nucleoside triphosphate pyrophosphorylase (gtp) (NTPP2_1)
   GTP + H2O → GMP + Diphosphate + H+  (cytosol)
   Genes: CLOINNGCF_022693565_12285

32. Nucleoside triphosphate pyrophosphorylase (utp) (NTPP8_1)
   H2O + UTP → Diphosphate + UMP + H+  (cytosol)
   Genes: CLOINNGCF_022693565_12285

33. Nucleoside triphosphate pyrophosphorylase (itp) (NTPP9_1)
   H2O + ITP → IMP + Diphosphate + H+  (cytosol)
   Genes: CLOINNGCF_022693565_12285

34. Purine-nucleoside phosphorylase (Guanosine) (PUNP3_1)
   Guanosine + Phosphate → Guanine + Alpha-D-Ribose 1-phosphate  (cytosol)
   Genes: CLOINNGCF_022693565_07555

35. Pyrimidine-nucleoside phosphorylase (uracil) (PYNP2r_1)
   Phosphate + Uridine → Alpha-D-Ribose 1-phosphate + Uracil  (cytosol)
   Genes: CLOINNGCF_022693565_00840

36. UTP cytidine 5'-phosphotransferase (UCPP)
   Cytidine + UTP → CMP + UDP + H+  (cytosol)
   Genes: CLOINNGCF_022693565_01870

37. DCTP uridine 5'-phosphotransferase (UDCTPP)
   DCTP + Uridine → DCDP + UMP + H+  (cytosol)
   Genes: CLOINNGCF_022693565_01870

38. UTP uridine 5'-phosphotransferase (UDUPP)
   Uridine + UTP → UDP + UMP + H+  (cytosol)
   Genes: CLOINNGCF_022693565_01870

39. Uridine kinase (ATP:Uridine) (URIK1_1)
   ATP + Uridine → ADP + UMP + H+  (cytosol)
   Genes: CLOINNGCF_022693565_01870

40. Uridine kinase (GTP:Uridine) (URIK2_1)
   GTP + Uridine → GDP + UMP + H+  (cytosol)
   Genes: CLOINNGCF_022693565_01870

41. Uridine kinase (ITP:Uridine) (URIK3_1)
   ITP + Uridine → IDP + UMP + H+  (cytosol)
   Genes: CLOINNGCF_022693565_01870

42. ITP cytidine 5'-phosphotransferase (UUPP)
   Cytidine + ITP → CMP + IDP + H+  (cytosol)
   Genes: CLOINNGCF_022693565_03600

Genes: CLOINNGCF_022693565_00175, CLOINNGCF_022693565_16960, CLOINNGCF_022693565_01870, CLOINNGCF_022693565_18185, CLOINNGCF_022693565_03510, CLOINNGCF_022693565_19595, CLOINNGCF_022693565_19600, CLOINNGCF_022693565_19210, CLOINNGCF_022693565_00840, CLOINNGCF_022693565_07555, CLOINNGCF_022693565_16710, CLOINNGCF_022693565_16745, CLOINNGCF_022693565_12285, CLOINNGCF_022693565_03600